pathway_annotated_M_model (cdalldorf/coralme): Nitrogen metabolism
Organism: an organism or community that the file does not name
14 reactions and 20 genes.
The model file names no subsystems; reactions are grouped by the subsystem or pathway that their identifiers have in BiGG, VMH, KEGG or MetaCyc, so a group may be only a fragment of its pathway.

- Agmatine + H2O => N-Carbamoylputrescine + H+ + Ammonium in the cytosol. Agmatine deaminase (EC 3.5.3.12), encoded by G_PA14_03810. Rhea 18037, 18038; KEGG R01416; MetaNetX MNXR95529.
- N-Carbamoylputrescine + 2 H2O + 2 H+ => Bicarbonate + Ammonium + Putrescine in the cytosol. N-carbamoylputrescine amidohydrolase (EC 3.5.1.53), encoded by G_PA14_48470 or G_PA14_48470. MetaNetX MNXR96483.
- Cyanate + 3 H+ + Bicarbonate => 2 CO2 + Ammonium in the cytosol. Cyanate aminohydrolase (EC 4.2.1.104), encoded by G_PA14_37965. Rhea 11120, 11121; KEGG R10079; MetaNetX MNXR138188.
- Allantoin + H2O => Allantoate + H+ in the cytosol. Allantoinase (EC 3.5.2.5), encoded by G_PA14_44830. Rhea 30819, 30821; MetaNetX MNXR95769.
- ATP + CO2 + Ammonium <=> ADP + Carbamoyl phosphate + 2 H+ in the cytosol. Carbamate kinase (EC 2.7.2.2), encoded by G_PA14_68350. Rhea 10152, 10153; KEGG R00150; MetaNetX MNXR96482.
- CO2 + H2O <=> Carbonic acid in the cytosol. Carboxylic acid dissociation (EC 4.2.1.1), encoded by G_PA14_01240. MetaNetX MNXR138493.
- H2O + 2 H+ + (-)-Ureidoglycolate => CO2 + Glyoxylate + 2 Ammonium in the cytosol. Ureidoglycolate hydrolase (EC 3.5.1.116, 3.5.3.19, 4.3.2.3), encoded by G_PA14_44860. Rhea 19809, 19810; KEGG R00469; MetaNetX MNXR105091.
- Nitrate [periplasm] + Ubiquinol-8 [cytosol] => H2O [periplasm] + Nitrite [periplasm] + Ubiquinone-8 [cytosol]. Nitrate reductase (Ubiquinol-8) (EC 1.7.99.4), encoded by G_PA14_49210 and G_PA14_49220 and G_PA14_49230 and G_PA14_49250 and G_PA14_49260 and G_PA14_49270. Rhea 29123, 29124; MetaNetX MNXR101987.
- Nitrate [periplasm] + Ubiquinol-9 [cytosol] => H2O [periplasm] + Nitrite [periplasm] + Ubiquinone-9 [cytosol]. Nitrate reductase (Ubiquinol-8) (EC 1.7.99.4), encoded by G_PA14_49210 and G_PA14_49220 and G_PA14_49230 and G_PA14_49250 and G_PA14_49260 and G_PA14_49270. Rhea 29123, 29124; MetaNetX MNXR101987.
- 2 Ferrocytochrome c [cytosol] + Nitrous oxide [periplasm] => 2 Ferricytochrome c [cytosol] + H2O [periplasm] + Nitrogen [periplasm]. Nitrous oxide reductase (nadh) (EC 1.7.99.6, 1.7.2.4), encoded by G_PA14_20200 and G_PA14_20190 and G_PA14_20180 and G_PA14_20170 and G_PA14_20150 and G_PA14_06740. MetaNetX MNXR101796.
- H2O + O2 + Tyramine <=> 4-Hydroxyphenylacetaldehyde + Hydrogen peroxide + Ammonium in the cytosol. TYRDH (EC 1.4.3.4, 1.4.3.22, 1.4.9.2, 1.4.3.21, 1.4.99.4), no gene assigned. Rhea 30593, 30594; KEGG R02382; MetaNetX MNXR104996.
- Ferrocytochrome c + H+ + Nitrite => Ferricytochrome c + H2O + Nitric oxide in the cytosol. Nitrite reductase (NO forming), no gene assigned.
- NADH + 2 Nitric oxide + 2 O2 => H+ + NAD+ + 2 Nitrate in the cytosol. Nitric oxide dioxygenase (EC 1.14.12.17), encoded by G_PA14_29640. Rhea 19469, 19470; KEGG R05724; MetaNetX MNXR101996.
- NADPH + 2 Nitric oxide + 2 O2 => H+ + NADP+ + 2 Nitrate in the cytosol. Nitric oxide dioxygenase (EC 1.14.12.17), encoded by G_PA14_29640. Rhea 19465, 19466; KEGG R05725; MetaNetX MNXR101997.

Genes: G_PA14_03810, G_PA14_44830, G_PA14_68350, G_PA14_48470, G_PA14_37965, G_PA14_01240, G_PA14_44860, G_PA14_49210, G_PA14_49220, G_PA14_49230, G_PA14_49250, G_PA14_49260, G_PA14_49270, G_PA14_29640, G_PA14_20200, G_PA14_20190, G_PA14_20180, G_PA14_20170, G_PA14_20150, G_PA14_06740